AGORA2 Enterococcus faecalis Com 6, a genome-scale metabolic model of Enterococcus faecalis Com 6: subsystems with one or two reactions

- 2-Hydroxymuconate <-> 4-Oxalocrotonate in the cytosol. 4-oxalocrotonate tautomerase (EC 5.3.2.6), encoded by UE7_RS14810.
Subsystem: Benzoate degradation

- 4-nitrophenyl phosphate(2-) + Water -> proton + hydrogenphosphate + 4-Hydroxynitrobenzene, p-Nitrophenol in the cytosol. 4-Nitrophenyl phosphate phosphohydrolase (EC 3.1.3.1, 3.1.3.2, 3.1.3.41), encoded by UE7_RS15290.
Subsystem: Aminobenzoate degradation

- L-ascorbate-6-phosphate + Water -> 3-keto-L-gulonate-6-phosphate + proton in the cytosol. L-ascorbate 6-phosphate lactonase (EC 3.1.1.-), encoded by UE7_RS08120.
Subsystem: Ascorbate and aldarate metabolism

- Holocarboxylase (biotin covalent bound to Lys residue of apoC) + ATP + Bicarbonate -> ADP + Carboxybiotin-carboxyl-carrier protein + proton + hydrogenphosphate in the cytosol. biotin-carboxyl-carrier-protein:carbon-dioxide ligase (ADP-forming), encoded by UE7_RS14920 and unknown gene and UE7_RS16470 and UE7_RS14910.
Subsystem: Biotin metabolism

- dTTP + D-Glucose 1-phosphate + proton -> dTDP-glucose(2-) + Diphosphate in the cytosol. Glucose-1-Phosphate Thymidylyltransferase (EC 2.7.7.24), encoded by UE7_RS12065.
- dTDP-glucose(2-) -> dTDP-4-dehydro-6-deoxy-alpha-D-glucose(2-) + Water in the cytosol. DTDPglucose 4, 6-Dehydratase (EC 4.2.1.46), encoded by UE7_RS12055.
Subsystem: Nucleotide sugar metabolism

- Water + Lactulose -> D-Fructose + D-Galactose in the cytosol. B-galactosidase (Lactulose), encoded by 1158634.3.615_15.peg.
Subsystem: Heparan sulfate degradation

- L-Glutamyl-tRNA(Glu) + proton + Nicotinamide adenine dinucleotide phosphate - reduced -> L-Glutamate 1-semialdehyde + Nicotinamide adenine dinucleotide phosphate + tRNA (Glu) in the cytosol. glutamyl-tRNA reductase (EC 1.2.1.70), no gene assigned.
- ATP + L-glutamate + tRNA (Glu) -> AMP + L-Glutamyl-tRNA(Glu) + Diphosphate in the cytosol. Glutamyl-tRNA synthetase (EC 6.1.1.17), encoded by UE7_RS03565.
Subsystem: tRNA Charging

- GTP + Water -> 7,8-dihydroneopterin 3-triphosphate(4-) + Formate + proton in the cytosol. GTP Cyclohydrolase I (EC 3.5.4.16), encoded by 1158634.3.2642_1.peg.
Subsystem: Tetrahydrobiopterin metabolism

- Carbon dioxide + Water <-> proton + Bicarbonate in the cytosol. Carboxylic Acid Dissociation (EC 4.2.1.1), no gene assigned.
Subsystem: Miscellaneous

- Water + selenomethionine <-> 2-Oxobutanoate + Methaneselenol + Ammonium in the cytosol. Cystathionine Gamma-Lyase (EC 4.4.1.1), encoded by 1158634.3.290.peg.
- ATP + Water + Selenide -> AMP + hydrogenphosphate + Selenophosphate in the cytosol. Selenophosphate Synthase (EC 2.7.9.3), encoded by UE7_RS13705.
Subsystem: Selenoamino acid metabolism

- Water + Isochorismate -> 2,3-Dihydro-2,3-dihydroxybenzoate + Pyruvate in the cytosol. isochorismatase (EC 3.3.2.1), encoded by UE7_RS15830.
Subsystem: Biosynthesis of siderophore group nonribosomal peptides

- proton + Oxaloacetate -> Carbon dioxide + Pyruvate in the cytosol. Oxaloacetate Decarboxylase (EC 1.1.1.38, 1.1.1.40, 4.1.1.-, 4.1.1.3), encoded by UE7_RS03280 or UE7_RS03320 or UE7_RS03315 or UE7_RS03275.
- ATP + D-glycerate -> 3-Phospho-D-glycerate + ADP + proton in the cytosol. ATP:(R)-Glycerate 3-Phosphotransferase Ec:2.7.1.31, encoded by UE7_RS14065.
Subsystem: Unassigned

- Water + Diphosphate -> proton + 2 hydrogenphosphate in the cytosol. Inorganic Diphosphatase (EC 3.6.1.1), encoded by UE7_RS10200.
Subsystem: Oxidative phosphorylation

- ATP + Lipoate <-> lipoyl-AMP(1-) + Diphosphate in the cytosol. RE1944 (EC 2.3.1.65), encoded by UE7_RS05410 or UE7_RS14515.
Subsystem: Lipoate metabolism

- dTDP-4-dehydro-6-deoxy-L-mannose(2-) + proton + Nicotinamide adenine dinucleotide phosphate - reduced <-> dTDP-L-rhamnose + Nicotinamide adenine dinucleotide phosphate in the cytosol. dTDP-4-dehydrorhamnose reductase, reversible (EC 1.1.1.133), encoded by UE7_RS12050.
Subsystem: Lipopolysaccharide biosynthesis

- Water + Peptide-L-methionine + Oxidized thioredoxin <-> Peptide-L-methionine (R)-S-oxide + Reduced thioredoxin in the cytosol. Peptide-methionine thioredoxin-disulfide S-oxidoreductase, encoded by UE7_RS16155.
Subsystem: Others

- proton + Nicotinamide adenine dinucleotide phosphate - reduced + Oxidized thioredoxin <-> Nicotinamide adenine dinucleotide phosphate + Reduced thioredoxin in the cytosol. Thioredoxin reductase (EC 1.8.1.9), encoded by UE7_RS15030 or UE7_RS09180.
Subsystem: Sulfur metabolism